# Quorum sensing - Marinobacter sp. NP-4(2019)
KEGG pathway manp02024
Organism: Marinobacter sp. NP-4(2019) (Prokaryotes > Bacteria > other Gammaproteobacteria > Marinobacter)
Genes are placed on KEGG's reference pathway by orthology. The organism may not use every step.
Class: Cellular Processes > Cellular community - prokaryotes

Interactions and regulation (reference wiring, genes placed by orthology):
Key: -> activation, -| inhibition, => induced expression, =| repressed expression, --- binding, -+- dissociation, ..> indirect effect, -/- lost interaction, ... state change.
EHN06_18180 [crp] => EHN06_19400 [zur]

Genes:
EHN06_14400: RNA chaperone Hfq [K03666]
EHN06_18095: anthranilate synthase component I [K01657; EC 4.1.3.27]
EHN06_18100: aminodeoxychorismate/anthranilate synthase component II [K01658; EC 4.1.3.27]
EHN06_11010: 3-deoxy-7-phosphoheptulonate synthase [K01626; EC 2.5.1.54]
EHN06_17975: 3-deoxy-7-phosphoheptulonate synthase [K01626; EC 2.5.1.54]
panP (EHN06_18405): putative pyridoxal-dependent aspartate 1-decarboxylase [K01580; EC 4.1.1.15]
EHN06_19605: APC family permease [K20265]
EHN06_15215: ABC transporter substrate-binding protein [K02055]
EHN06_00090: ABC transporter substrate-binding protein [K01999]
EHN06_02025: ABC transporter permease [K01999]
EHN06_02645: ABC transporter substrate-binding protein [K01999]
EHN06_06465: ABC transporter substrate-binding protein [K01999]
EHN06_12265: ABC transporter substrate-binding protein [K01999]
EHN06_17085: branched-chain amino acid ABC transporter substrate-binding protein [K01999]
EHN06_17795: ABC transporter substrate-binding protein [K01999]
EHN06_17800: amino acid ABC transporter substrate-binding protein [K01999]
EHN06_00085: branched-chain amino acid ABC transporter permease [K01997]
EHN06_01475: branched-chain amino acid ABC transporter permease [K01997]
EHN06_02020: branched-chain amino acid ABC transporter permease [K01997]
EHN06_02650: branched-chain amino acid ABC transporter permease [K01997]
EHN06_06470: branched-chain amino acid ABC transporter permease [K01997]
livH (EHN06_17090): high-affinity branched-chain amino acid ABC transporter permease LivH [K01997]
EHN06_17790: branched-chain amino acid ABC transporter permease [K01997]
EHN06_00080: branched-chain amino acid ABC transporter permease [K01998]
EHN06_01480: branched-chain amino acid ABC transporter permease [K01998]
EHN06_02015: branched-chain amino acid ABC transporter permease [K01998]
EHN06_02655: branched-chain amino acid ABC transporter permease [K01998]
EHN06_06475: branched-chain amino acid ABC transporter permease [K01998]
EHN06_17095: high-affinity branched-chain amino acid ABC transporter permease LivM [K01998]
EHN06_17785: branched-chain amino acid ABC transporter permease [K01998]
EHN06_00075: ABC transporter ATP-binding protein [K01995]
EHN06_01485: ABC transporter ATP-binding protein [K01995]
EHN06_02010: ABC transporter ATP-binding protein [K01995]
EHN06_02660: ABC transporter ATP-binding protein [K01995]
EHN06_06455: ABC transporter ATP-binding protein [K01995]
EHN06_17100: ABC transporter ATP-binding protein [K01995]
EHN06_17780: ABC transporter ATP-binding protein [K01995]
EHN06_00070: ABC transporter ATP-binding protein [K01996]
EHN06_01490: ABC transporter ATP-binding protein [K01996]
EHN06_02005: ABC transporter ATP-binding protein [K01996]
EHN06_02665: ABC transporter ATP-binding protein [K01996]
EHN06_06460: ABC transporter ATP-binding protein [K01996]
EHN06_17105: ABC transporter ATP-binding protein [K01996]
EHN06_17775: ATP-binding cassette domain-containing protein [K01996]
EHN06_02545: long-chain fatty acid--CoA ligase [K01897; EC 6.2.1.3]
EHN06_09050: AMP-binding acetyl-CoA synthetase [K01897; EC 6.2.1.3]
EHN06_11255: long-chain fatty acid--CoA ligase [K01897; EC 6.2.1.3]
EHN06_15015: AMP-binding acetyl-CoA synthetase [K01897; EC 6.2.1.3]
EHN06_01435: 4-coumarate--CoA ligase [K01897; EC 6.2.1.3]
EHN06_18180: cAMP-activated global transcriptional regulator CRP [K10914]
EHN06_19400: transcriptional repressor [K09823]
ribA (EHN06_04970): GTP cyclohydrolase II [K01497; EC 3.5.4.25]
ribD (EHN06_04490): bifunctional diaminohydroxyphosphoribosylaminopyrimidine deaminase/5-amino-6-(5-phosphoribosylamino)uracil reductase RibD [K11752; EC 3.5.4.26, 1.1.1.193]
yidC (EHN06_00020): membrane protein insertase YidC [K03217]
EHN06_14550: hypothetical protein [K14645; EC 3.4.21.-]
secE (EHN06_03920): preprotein translocase subunit SecE [K03073]
secG (EHN06_17170): preprotein translocase subunit SecG [K03075]
secY (EHN06_04085): preprotein translocase subunit SecY [K03076]
yajC (EHN06_09180): preprotein translocase subunit YajC [K03210]
secA (EHN06_04950): preprotein translocase subunit SecA [K03070; EC 7.4.2.8]
ftsY (EHN06_19155): signal recognition particle-docking protein FtsY [K03110]
secB (EHN06_16770): protein-export chaperone SecB [K03071]
EHN06_05590: signal recognition particle protein [K03106; EC 3.6.5.4]
